One subsystem of AGORA2 Bifidobacterium breve MCC 1605, a genome-scale metabolic model of Bifidobacterium breve MCC 1605, version 2.01: 13 reactions and 13 genes.

reaction | equation | compartment | EC | gene rule | PMID
aspartate kinase, irreversible | L-aspartate + ATP => 4-Phospho-L-aspartate + ADP | cytosol | - | BBM1605_RS02250 or BBM1605_RS02245 | -
aspartate-semialdehyde dehydrogenase | L-Aspartate 4-semialdehyde + NADP+ + phosphate <=> 4-Phospho-L-aspartate + H+ + NADPH | cytosol | 1.2.1.11 | BBM1605_RS02240 | -
glycine cleavage complex | S-Aminomethyldihydrolipoylprotein + 5,6,7,8-Tetrahydrofolate => Dihydrolipolprotein + 5,10-Methylenetetrahydrofolate + Ammonium | cytosol | 2.1.2.10 | BBM1605_RS01200 and unknown gene | -
glycine-cleavage complex | Dihydrolipolprotein + NAD+ => H+ + Lipoylprotein + NADH | cytosol | 1.8.1.4 | (unknown gene and BBM1605_RS01200) or (unknown gene and BBM1605_RS01200 and unknown gene) | -
homoserine dehydrogenase (NADH) | L-homoserine + NAD+ <=> L-Aspartate 4-semialdehyde + H+ + NADH | cytosol | 1.1.1.3 | BBM1605_RS03255 | -
homoserine dehydrogenase (NADPH) | L-homoserine + NADP+ <=> L-Aspartate 4-semialdehyde + H+ + NADPH | cytosol | 1.1.1.3 | BBM1605_RS03255 | -
homoserine kinase | ATP + L-homoserine => ADP + H+ + O-phosphonato-L-homoserine(2-) | cytosol | 2.7.1.39 | BBM1605_RS03260 | -
Threonine Synthase | H2O + O-phosphonato-L-homoserine(2-) => phosphate + L-threonine | cytosol | 4.2.3.1 | BBM1605_RS09165 | -
Threonine aldolase | L-threonine => Acetaldehyde + Glycine | cytosol | - | BBM1605_RS06095 | -
L-Threonine Deaminase | L-threonine => 2-Oxobutanoate + Ammonium | cytosol | 4.3.1.19 | BBM1605_RS06445 | -
3-Phospho-D-glycerateNAD+ 2-oxidoreductase | 3-Phospho-D-glycerate + NAD+ <=> 3-phosphonatooxypyruvate(3-) + H+ + NADH | cytosol | 1.1.1.95 | BBM1605_RS07945 or BBM1605_RS07045 | -
Phosphoserine Transaminase | 3-phosphonatooxypyruvate(3-) + L-glutamate => 2-Oxoglutarate + O-Phospho-L-serine | cytosol | 2.6.1.52 | BBM1605_RS04245 | -
Phosphoserine Phosphatase (L-Serine) | H2O + O-Phospho-L-serine => phosphate + L-serine | cytosol | 3.1.3.3 | BBM1605_RS07315 | -

Subsystem: Glycine, serine, alanine, and threonine metabolism